Citrate cycle (TCA cycle) in Saccharomyces cerevisiae S288C
Subsystem of Model Exported from COBRA Toolbox (hongzhonglu/yeast_GEM_multi_omics_analysis), a genome-scale metabolic model of Saccharomyces cerevisiae S288C. It holds 14 reactions and 23 genes.

1. fumarase, cytoplasmic
   fumarate + H2O <=> (S)-malate  (cytoplasm)
   Genes: FUM1 [YPL262W]

2. malate dehydrogenase, cytoplasmic
   (S)-malate + NAD <=> H+ + NADH + oxaloacetate  (cytoplasm)
   Genes: MDH2 [YOL126C]

3. isocitrate dehydrogenase (NAD+)
   isocitrate + NAD => 2-oxoglutarate + CO2 + NADH  (cytoplasm)
   Genes: IDH1 [YNL037C] and IDH2 [YOR136W]

4. oxoglutarate dehydrogenase (lipoamide)
   2-oxoglutarate + H+ + lipoamide => CO2 + S(8)-succinyldihydrolipoamide  (cytoplasm)
   Genes: (KGD2 [YDR148C] and LPD1 [YFL018C] and KGD1 [YIL125W] and KGD4 [YFR049W]) or (KGD2 [YDR148C] and LPD1 [YFL018C] and KGD1 [YIL125W])

5. oxoglutarate dehydrogenase (dihydrolipoamide S-succinyltransferase)
   CoA + S(8)-succinyldihydrolipoamide => dihydrolipoamide + succinyl-CoA  (cytoplasm)
   Genes: (KGD2 [YDR148C] and LPD1 [YFL018C] and KGD1 [YIL125W] and KGD4 [YFR049W]) or (KGD2 [YDR148C] and LPD1 [YFL018C] and KGD1 [YIL125W])

6. succinate-CoA ligase (ADP-forming)
   ADP + phosphate + succinyl-CoA => ATP + CoA + succinate  (cytoplasm)
   Genes: LSC2 [YGR244C] and LSC1 [YOR142W]

7. fumarate reductase
   FADH2 + fumarate <=> FAD + H+ + succinate  (cytoplasm)
   Genes: FRD1 [YEL047C]
   Note: model.S(606,350) curated (PR #222)

8. succinate dehydrogenase (ubiquinone-6)
   succinate + ubiquinone-6 <=> fumarate + ubiquinol-6  (cytoplasm)
   Genes: (SDH4 [YDR178W] and SDH9 [YJL045W] and SDH3 [YKL141W] and SDH2 [YLL041C]) or (SDH4 [YDR178W] and SDH3 [YKL141W] and SDH1 [YKL148C] and SDH2 [YLL041C]) or (SHH4 [YLR164W] and SDH9 [YJL045W] and SDH3 [YKL141W] and SDH2 [YLL041C])

9. fumarase
   fumarate + H2O <=> (S)-malate  (cytoplasm)
   Genes: FUM1 [YPL262W]

10. malate dehydrogenase
   (S)-malate + NAD <=> H+ + NADH + oxaloacetate  (cytoplasm)
   Genes: MDH1 [YKL085W]

11. citrate synthase
   acetyl-CoA + H2O + oxaloacetate => citrate + CoA + H+  (cytoplasm)
   Genes: CIT1 [YNR001C] or CIT3 [YPR001W]

12. malate dehydrogenase, peroxisomal
   (S)-malate + NAD <=> H+ + NADH + oxaloacetate  (cytoplasm)
   Genes: MDH3 [YDL078C]

13. citrate synthase, peroxisomal
   acetyl-CoA + H2O + oxaloacetate => citrate + CoA + H+  (cytoplasm)
   Genes: CIT2 [YCR005C]

14. isocitrate dehydrogenase
   isocitrate + NADP(+) => 2-oxoglutarate + CO2 + NADPH  (cytoplasm)
   Genes: IDP1 [YDL066W]

Genes: CIT1, CIT3, CIT2, FUM1, FRD1, IDH1, IDH2, MDH1, MDH2, MDH3, KGD2, LPD1, KGD1, KGD4, SDH4, SDH9, SDH3, SDH2, SDH1, SHH4, LSC2, LSC1, IDP1